CHONDROITIN SULFATE DEGRADATION in an organism or community that the file does not name
Subsystem of reduced_model_S35 (LewisLabUCSD/iCHO3K), a genome-scale metabolic model of an organism or community that the file does not name. It holds 44 reactions and 13 genes.

reaction | equation | compartment | EC | gene rule | PMID
CSAPASEly: chondroitin sulfate A proteoglycan protease, lysosome (endosome) | h2o + chondroitin sulfate a (galnac4s-glca) proteoglycan → protein-linked serine residue (glycosaminoglycan attachment site) + chondroitin sulfate a (galnac4s-glca), free chain | lysosome | - | Hyal1 | -
NACHEXA1ly: Beta-N-Acetylhexosaminidase A, Lysosomal | 2 h2o + chondroitin sulfate a (galnac4s-glca), free chain → H+ + sulfate + n-acetyl-d-galactosamine + chondroitin sulfate a (galnac4s-glca), degradation product 2 | lysosome | - | Hexa or (Hexa and LOC100756663 and LOC100756951 and LOC100766960) | -
GLCAASE4ly: beta-glucuronidase, lysosomal | h2o + chondroitin sulfate a (galnac4s-glca), degradation product 2 → d-glucuronate + chondroitin sulfate a (galnac4s-glca), degradation product 3 | lysosome | - | Gusb | -
S4TASE2ly: N-acetylgalactosamine-4-sulfatase, lysosomal | h2o + chondroitin sulfate a (galnac4s-glca), degradation product 3 ⇌ H+ + sulfate + chondroitin sulfate a (galnac4s-glca), degradation product 4 | lysosome | - | Arsb | -
NACHEX2ly: beta-N-acetylhexosaminidase, lysosomal | h2o + chondroitin sulfate a (galnac4s-glca), degradation product 4 → n-acetyl-d-galactosamine + chondroitin sulfate a (galnac4s-glca), degradation product 5 | lysosome | - | Hexa or (Hexa and LOC100756663 and LOC100756951 and LOC100766960) | -
LINKDEG2ly: degradation of proteoglycan linkage region, lysosomal | 4 h2o + chondroitin sulfate a (galnac4s-glca), degradation product 5 → H+ + 2 d-galactose + d-glucuronate + sulfate + aldehydo-d-xylose | lysosome | - | - | -
S4TASE1ly: N-acetylgalactosamine-4-sulfatase, lysosomal | h2o + chondroitin sulfate a (galnac4s-glca), free chain ⇌ H+ + sulfate + chondroitin sulfate a (galnac4s-glca), degradation product 1 | lysosome | - | Arsb | -
NACHEX1ly: beta-N-acetylhexosaminidase, lysosomal | h2o + chondroitin sulfate a (galnac4s-glca), degradation product 1 → n-acetyl-d-galactosamine + chondroitin sulfate a (galnac4s-glca), degradation product 2 | lysosome | - | Hexa or (Hexa and LOC100756663 and LOC100756951 and LOC100766960) | -
S4TASE3ly: N-acetylgalactosamine-4-sulfatase, lysosomal | h2o + chondroitin sulfate b / dermatan sulfate (idoa2s-galnac4s), free chain ⇌ H+ + sulfate + chondroitin sulfate b / dermatan sulfate (idoa2s-galnac4s), degradation product 1 | lysosome | - | Arsb | -
NACHEX3ly: beta-N-acetylhexosaminidase, lysosomal | h2o + chondroitin sulfate b / dermatan sulfate (idoa2s-galnac4s), degradation product 1 → n-acetyl-d-galactosamine + chondroitin sulfate b / dermatan sulfate (idoa2s-galnac4s), degradation product 2 | lysosome | - | Hexa or (Hexa and LOC100756663 and LOC100756951 and LOC100766960) | -
S2TASE3ly: iduronate-2-sulfatase, lysosomal | h2o + chondroitin sulfate b / dermatan sulfate (idoa2s-galnac4s), degradation product 2 → H+ + sulfate + chondroitin sulfate b / dermatan sulfate (idoa2s-galnac4s), degradation product 3 | lysosome | - | Ids | -
IDOAASE4ly: alpha-L-iduronidase, lysosomal | h2o + chondroitin sulfate b / dermatan sulfate (idoa2s-galnac4s), degradation product 3 → l-iduronate + chondroitin sulfate a (galnac4s-glca), degradation product 3 | lysosome | - | Idua | -
S4TASE4ly: N-acetylgalactosamine-4-sulfatase, lysosomal | h2o + chondroitin sulfate e (galnac4,6dis-glca), free chain ⇌ H+ + sulfate + chondroitin sulfate e (galnac4,6dis-glca), degradation product 1 | lysosome | - | Arsb | -
S6TASE8ly: N-acetylgalactosamine-6-sulfatase, lysosomal | h2o + chondroitin sulfate e (galnac4,6dis-glca), degradation product 1 ⇌ H+ + sulfate + chondroitin sulfate e (galnac4,6dis-glca), degradation product 2 | lysosome | - | Ctsa and Glb1 and Galns and Neu1 | -
NACHEX8ly: beta-N-acetylhexosaminidase, lysosomal | h2o + chondroitin sulfate e (galnac4,6dis-glca), degradation product 2 → n-acetyl-d-galactosamine + chondroitin sulfate e (galnac4,6dis-glca), degradation product 3 | lysosome | - | Hexa or (Hexa and LOC100756663 and LOC100756951 and LOC100766960) | -
GLCAASE7ly: beta-glucuronidase, lysosomal | h2o + chondroitin sulfate e (galnac4,6dis-glca), degradation product 3 → d-glucuronate + chondroitin sulfate e (galnac4,6dis-glca), degradation product 4 | lysosome | - | Gusb | -
NACHEXA8ly: Beta-N-Acetylhexosaminidase A, Lysosomal | 3 h2o + chondroitin sulfate e (galnac4,6dis-glca), degradation product 4 → 2 H+ + 2 sulfate + n-acetyl-d-galactosamine + chondroitin sulfate e (galnac4,6dis-glca), degradation product 7 | lysosome | - | Hexa or (Hexa and LOC100756663 and LOC100756951 and LOC100766960) | -
LINKDEG4ly: degradation of proteoglycan linkage region, lysosomal | 5 h2o + chondroitin sulfate e (galnac4,6dis-glca), degradation product 7 → 2 H+ + 2 d-galactose + d-glucuronate + 2 sulfate + aldehydo-d-xylose | lysosome | - | - | -
S4TASE5ly: N-acetylgalactosamine-4-sulfatase, lysosomal | h2o + chondroitin sulfate e (galnac4,6dis-glca), degradation product 4 ⇌ H+ + sulfate + chondroitin sulfate e (galnac4,6dis-glca), degradation product 5 | lysosome | - | Arsb | -
S6TASE9ly: N-acetylgalactosamine-6-sulfatase, lysosomal | h2o + chondroitin sulfate e (galnac4,6dis-glca), degradation product 5 ⇌ H+ + sulfate + chondroitin sulfate e (galnac4,6dis-glca), degradation product 6 | lysosome | - | Ctsa and Glb1 and Galns and Neu1 | -
NACHEX9ly: beta-N-acetylhexosaminidase, lysosomal | h2o + chondroitin sulfate e (galnac4,6dis-glca), degradation product 6 → n-acetyl-d-galactosamine + chondroitin sulfate e (galnac4,6dis-glca), degradation product 7 | lysosome | - | Hexa or (Hexa and LOC100756663 and LOC100756951 and LOC100766960) | -
S6TASE4ly: N-acetylgalactosamine-6-sulfatase, lysosomal | h2o + chondroitin sulfate c (galnac6s-glca), free chain ⇌ H+ + sulfate + chondroitin sulfate c (galnac6s-glca), degradation product 1 | lysosome | - | Ctsa and Glb1 and Galns and Neu1 | -
NACHEX4ly: beta-N-acetylhexosaminidase, lysosomal | h2o + chondroitin sulfate c (galnac6s-glca), degradation product 1 → n-acetyl-d-galactosamine + chondroitin sulfate c (galnac6s-glca), degradation product 2 | lysosome | - | Hexa or (Hexa and LOC100756663 and LOC100756951 and LOC100766960) | -
GLCAASE5ly: beta-glucuronidase, lysosomal | h2o + chondroitin sulfate c (galnac6s-glca), degradation product 2 → d-glucuronate + chondroitin sulfate c (galnac6s-glca), degradation product 3 | lysosome | - | Gusb | -
NACHEXA4ly: Beta-N-Acetylhexosaminidase A, Lysosomal | 2 h2o + chondroitin sulfate c (galnac6s-glca), degradation product 3 → H+ + sulfate + n-acetyl-d-galactosamine + chondroitin sulfate c (galnac6s-glca), degradation product 5 | lysosome | - | Hexa or (Hexa and LOC100756663 and LOC100756951 and LOC100766960) | -
LINKDEG3ly: degradation of proteoglycan linkage region, lysosomal | 4 h2o + chondroitin sulfate c (galnac6s-glca), degradation product 5 → H+ + 2 d-galactose + d-glucuronate + sulfate + aldehydo-d-xylose | lysosome | - | - | -
S6TASE5ly: N-acetylgalactosamine-6-sulfatase, lysosomal | h2o + chondroitin sulfate c (galnac6s-glca), degradation product 3 ⇌ H+ + sulfate + chondroitin sulfate c (galnac6s-glca), degradation product 4 | lysosome | - | Ctsa and Glb1 and Galns and Neu1 | -
NACHEX5ly: beta-N-acetylhexosaminidase, lysosomal | h2o + chondroitin sulfate c (galnac6s-glca), degradation product 4 → n-acetyl-d-galactosamine + chondroitin sulfate c (galnac6s-glca), degradation product 5 | lysosome | - | Hexa or (Hexa and LOC100756663 and LOC100756951 and LOC100766960) | -
S6TASE6ly: N-acetylgalactosamine-6-sulfatase, lysosomal | h2o + chondroitin sulfate d (glcnac6s-glca2s), free chain ⇌ H+ + sulfate + chondroitin sulfate d (glcnac6s-glca2s), degradation product 1 | lysosome | - | Ctsa and Glb1 and Galns and Neu1 | -
NACHEX6ly: beta-N-acetylhexosaminidase, lysosomal | h2o + chondroitin sulfate d (glcnac6s-glca2s), degradation product 1 → n-acetyl-d-galactosamine + chondroitin sulfate d (glcnac6s-glca2s), degradation product 2 | lysosome | - | Hexa or (Hexa and LOC100756663 and LOC100756951 and LOC100766960) | -
S2TASE4ly: glucuronate-2-sulfatase, lysosomal | h2o + chondroitin sulfate d (glcnac6s-glca2s), degradation product 2 → H+ + sulfate + chondroitin sulfate d (glcnac6s-glca2s), degradation product 3 | lysosome | - | - | -
GLCAASE6ly: beta-glucuronidase, lysosomal | h2o + chondroitin sulfate d (glcnac6s-glca2s), degradation product 3 → d-glucuronate + chondroitin sulfate d (glcnac6s-glca2s), degradation product 4 | lysosome | - | Gusb | -
NACHEXA6ly: Beta-N-Acetylhexosaminidase A, Lysosomal | 2 h2o + chondroitin sulfate d (glcnac6s-glca2s), degradation product 4 → H+ + sulfate + n-acetyl-d-galactosamine + chondroitin sulfate d (glcnac6s-glca2s), degradation product 6 | lysosome | - | Hexa or (Hexa and LOC100756663 and LOC100756951 and LOC100766960) | -
S2TASE5ly: glucuronate-2-sulfatase, lysosomal | h2o + chondroitin sulfate d (glcnac6s-glca2s), degradation product 6 → H+ + sulfate + chondroitin sulfate c (galnac6s-glca), degradation product 5 | lysosome | - | - | -
S6TASE7ly: N-acetylgalactosamine-6-sulfatase, lysosomal | h2o + chondroitin sulfate d (glcnac6s-glca2s), degradation product 4 ⇌ H+ + sulfate + chondroitin sulfate d (glcnac6s-glca2s), degradation product 5 | lysosome | - | Ctsa and Glb1 and Galns and Neu1 | -
NACHEX7ly: beta-N-acetylhexosaminidase, lysosomal | h2o + chondroitin sulfate d (glcnac6s-glca2s), degradation product 5 → n-acetyl-d-galactosamine + chondroitin sulfate d (glcnac6s-glca2s), degradation product 6 | lysosome | - | Hexa or (Hexa and LOC100756663 and LOC100756951 and LOC100766960) | -
CSBPASEly: chondroitin sulfate B proteoglycan protease, lysosome (endosome) | h2o + chondroitin sulfate b / dermatan sulfate (idoa2s-galnac4s) proteoglycan → protein-linked serine residue (glycosaminoglycan attachment site) + chondroitin sulfate b / dermatan sulfate (idoa2s-galnac4s), free chain | lysosome | - | Hyal1 | -
NACHEXA2ly: Beta-N-Acetylhexosaminidase A, Lysosomal | 2 h2o + chondroitin sulfate b / dermatan sulfate (idoa2s-galnac4s), free chain → H+ + sulfate + n-acetyl-d-galactosamine + chondroitin sulfate b / dermatan sulfate (idoa2s-galnac4s), degradation product 2 | lysosome | - | Hexa or (Hexa and LOC100756663 and LOC100756951 and LOC100766960) | -
CSCPASEly: chondroitin sulfate C proteoglycan protease, lysosome (endosome) | h2o + chondroitin sulfate c (galnac6s-glca) proteoglycan → protein-linked serine residue (glycosaminoglycan attachment site) + chondroitin sulfate c (galnac6s-glca), free chain | lysosome | - | Hyal1 | -
NACHEXA3ly: Beta-N-Acetylhexosaminidase A, Lysosomal | 2 h2o + chondroitin sulfate c (galnac6s-glca), free chain → H+ + sulfate + n-acetyl-d-galactosamine + chondroitin sulfate c (galnac6s-glca), degradation product 2 | lysosome | - | Hexa or (Hexa and LOC100756663 and LOC100756951 and LOC100766960) | -
CSDPASEly: chondroitin sulfate D proteoglycan protease, lysosome (endosome) | h2o + chondroitin sulfate d (glcnac6s-glca2s) proteoglycan → protein-linked serine residue (glycosaminoglycan attachment site) + chondroitin sulfate d (glcnac6s-glca2s), free chain | lysosome | - | Hyal1 | -
NACHEXA5ly: Beta-N-Acetylhexosaminidase A, Lysosomal | 2 h2o + chondroitin sulfate d (glcnac6s-glca2s), free chain → H+ + sulfate + n-acetyl-d-galactosamine + chondroitin sulfate d (glcnac6s-glca2s), degradation product 2 | lysosome | - | Hexa or (Hexa and LOC100756663 and LOC100756951 and LOC100766960) | -
CSEPASEly: chondroitin sulfate E proteoglycan protease, lysosome (endosome) | h2o + chondroitin sulfate e (galnac4,6dis-glca) proteoglycan → protein-linked serine residue (glycosaminoglycan attachment site) + chondroitin sulfate e (galnac4,6dis-glca), free chain | lysosome | - | Hyal1 | -
NACHEXA7ly: Beta-N-Acetylhexosaminidase A, Lysosomal | 3 h2o + chondroitin sulfate e (galnac4,6dis-glca), free chain → 2 H+ + 2 sulfate + n-acetyl-d-galactosamine + chondroitin sulfate e (galnac4,6dis-glca), degradation product 3 | lysosome | - | Hexa or (Hexa and LOC100756663 and LOC100756951 and LOC100766960) | -